One subsystem of Path2Models BMID000000142005, a genome-scale metabolic model of Myxococcus fulvus (strain ATCC BAA-855 / HW-1): 34 reactions and 53 genes.
The model assigns no subsystems; reactions are grouped by the KEGG pathway of their KEGG reaction, so a group may be only a fragment of its pathway. Arrows are two-way because the pipeline did not curate directions.

- H2O + GDP-4-dehydro-6-deoxy-alpha-D-mannose(2-) ⇌ GDP-alpha-D-mannose in the intracellular. GDP-mannose 4,6-hydro-lyase (GDP-4-dehydro-6-deoxy-D-mannose-forming) (EC 4.2.1.47), encoded by LILAB_34465 or MetaCyc_GJEO_6910_MONOMER.
- H(+) + GDP-alpha-D-mannose + phosphate ⇌ H(+) + GDP(2-) + alpha-D-mannose 1-phosphate(2-) in the intracellular. GDP:D-mannose-1-phosphate guanylyltransferase (EC 2.7.7.22), encoded by MetaCyc_GJEO_2790_MONOMER.
- alpha-D-mannose 1-phosphate(2-) ⇌ D-mannopyranose 6-phosphate(2-) in the intracellular. D-mannose 6-phosphate 1,6-phosphomutase (EC 5.4.2.8), encoded by LILAB_14025 or LILAB_36060 or MetaCyc_GJEO_2792_MONOMER or MetaCyc_GJEO_7231_MONOMER.
- 2 H(+) + D-mannopyranose 6-phosphate(2-) + Protein histidine ⇌ D-mannopyranose + Protein N(pi)-phospho-L-histidine in the intracellular. Protein-N(pai)-phosphohistidine:sugar N(pai)-phosphotransferase (EC 2.7.1.69), encoded by LILAB_13805 or LILAB_13810 or LILAB_13815 or LILAB_13820.
- H(+) + D-mannopyranose 6-phosphate(2-) + ADP ⇌ D-mannopyranose + ATP in the intracellular. ATP:D-mannose 6-phosphotransferase (EC 2.7.1.1, 2.7.1.7), encoded by LILAB_13805 or LILAB_13810 or LILAB_13815 or LILAB_13820.
- beta-D-fructofuranose 6-phosphate(2-) ⇌ D-mannopyranose 6-phosphate(2-) in the intracellular. D-mannose-6-phosphate aldose-ketose-isomerase (EC 5.3.1.8), encoded by MetaCyc_GJEO_2790_MONOMER.
- H(+) + GTP + alpha-D-mannose 1-phosphate(2-) ⇌ diphosphate(3-) + GDP-alpha-D-mannose in the intracellular. GTP:alpha-D-mannose-1-phosphate guanylyltransferase (EC 2.7.7.13), encoded by MetaCyc_GJEO_2790_MONOMER.
- H(+) + diphosphate(3-) + UDP-D-glucose(2-) ⇌ H(+) + UTP (3-) + alpha-D-glucose 1-phosphate(2-) in the intracellular. UTP:alpha-D-glucose-1-phosphate uridylyltransferase (EC 2.7.7.9), encoded by LILAB_01610 or MetaCyc_GJEO_323_MONOMER.
- alpha-D-glucose 6-phosphate(2-) ⇌ alpha-D-glucose 1-phosphate(2-) in the intracellular. alpha-D-Glucose 1-phosphate 1,6-phosphomutase (EC 5.4.2.10, 5.4.2.2, 5.4.2.5, 5.4.2.6, 5.4.2.8), encoded by LILAB_14025 or LILAB_32410 or MetaCyc_GJEO_2792_MONOMER or MetaCyc_GJEO_7231_MONOMER or MetaCyc_GJEO_6494_MONOMER.
- H(+) + ATP + alpha-D-glucose 1-phosphate(2-) ⇌ diphosphate(3-) + ADP-D-glucose in the intracellular. ATP:alpha-D-glucose-1-phosphate adenylyltransferase (EC 2.7.7.27), encoded by LILAB_01160 or MetaCyc_GJEO_228_MONOMER.
- H(+) + diphosphate(3-) + UDP-N-acetyl-alpha-D-glucosamine(2-) ⇌ H(+) + UTP (3-) + N-acetyl-alpha-D-glucosamine 1-phosphate(2-) in the intracellular. UTP:N-acetyl-alpha-D-glucosamine-1-phosphate uridylyltransferase (EC 2.7.7.23), encoded by LILAB_01865 or MetaCyc_GJEO_370_MONOMER.
- H(+) + CoA + N-acetyl-alpha-D-glucosamine 1-phosphate(2-) ⇌ acetyl-CoA(4-) + alpha-D-glucosamine 1-phosphate(1-) in the intracellular. Acetyl-CoA:D-glucosamine-1-phosphate N-acetyltransferase (EC 2.3.1.157), encoded by LILAB_01865 or MetaCyc_GJEO_370_MONOMER.
- alpha-D-glucosamine 1-phosphate(1-) ⇌ 2-ammonio-2-deoxy-D-glucopyranose 6-phosphate(1-) in the intracellular. D-Glucosamine 1-phosphate 1,6-phosphomutase (EC 5.4.2.10, 5.4.2.2), encoded by LILAB_29890 or MetaCyc_GJEO_5979_MONOMER.
- L-glutamine zwitterion + beta-D-fructofuranose 6-phosphate(2-) ⇌ 2-ammonio-2-deoxy-D-glucopyranose 6-phosphate(1-) + L-glutamate in the intracellular. L-glutamine:D-fructose-6-phosphate isomerase (deaminating) (EC 2.6.1.16), encoded by LILAB_01860 or LILAB_14615 or LILAB_24470 or MetaCyc_GJEO_369_MONOMER.
- H2O + 2-ammonio-2-deoxy-D-glucopyranose 6-phosphate(1-) ⇌ NH4(+) + beta-D-fructofuranose 6-phosphate(2-) in the intracellular. D-glucosamine-6-phosphate aminohydrolase (ketol isomerizing) (EC 3.5.99.6), encoded by LILAB_14615 or LILAB_24470 or LILAB_01860 or MetaCyc_GJEO_2910_MONOMER.
- beta-D-fructofuranose 6-phosphate(2-) ⇌ alpha-D-glucose 6-phosphate(2-) in the intracellular. alpha-D-Glucose 6-phosphate ketol-isomerase (EC 5.3.1.9), encoded by LILAB_11940 or MetaCyc_GJEO_2379_MONOMER.
- H(+) + alpha-D-glucose 6-phosphate(2-) + ADP ⇌ ATP + alpha-D-glucose in the intracellular. ATP:alpha-D-glucose 6-phosphotransferase (EC 2.7.1.1, 2.7.1.2), encoded by LILAB_03490 or LILAB_14035.
- an oligophosphate + alpha-D-glucose ⇌ an oligophosphate + alpha-D-glucose 6-phosphate(2-) in the intracellular. Polyphosphate:D-glucose 6-phosphotransferase (EC 2.7.1.63), encoded by LILAB_03490 or LILAB_14035.
- H(+) + ADP + beta-D-fructofuranose 6-phosphate(2-) ⇌ beta-D-fructofuranose + ATP in the intracellular. ATP:D-fructose 6-phosphotransferase (EC 2.7.1.1, 2.7.1.4), encoded by LILAB_23160 or MetaCyc_GJEO_4631_MONOMER.
- alpha-D-galactose 1-phosphate(2-) + UDP-D-glucose(2-) ⇌ alpha-D-glucose 1-phosphate(2-) + UDP-alpha-D-galactose in the intracellular. UDP-glucose:alpha-D-galactose-1-phosphate uridylyltransferase (EC 2.7.7.12), no gene assigned.
- UDP-D-glucose(2-) ⇌ UDP-alpha-D-galactose in the intracellular. UDP-glucose 4-epimerase (EC 5.1.3.2), encoded by LILAB_00530 or LILAB_17540 or LILAB_25510 or LILAB_28260 or MetaCyc_GJEO_3499_MONOMER or MetaCyc_GJEO_5103_MONOMER.
- UDP-alpha-D-galacturonate ⇌ UDP-alpha-D-glucuronate(3-) in the intracellular. UDP-glucuronate 4-epimerase (EC 5.1.3.6), encoded by LILAB_28080.
- H2O + UDP-D-glucose(2-) + 2 NAD(+) ⇌ 3 H(+) + 2 NADH(2-) + UDP-alpha-D-glucuronate(3-) in the intracellular. UDP-glucose:NAD+ 6-oxidoreductase (EC 1.1.1.22), encoded by LILAB_03385 or MetaCyc_GJEO_96_MONOMER or MetaCyc_GJEO_672_MONOMER.
- H(+) + NADH(2-) + UDP-N-acetyl-3-O-(1-carboxylatovinyl)-alpha-D-glucosamine ⇌ UDP-N-acetyl-alpha-D-muramate + NAD(+) in the intracellular. UDP-N-acetylmuramate:NADP+ oxidoreductase (EC 1.1.1.158), encoded by LILAB_35475.
- H2O + UDP-N-acetyl-alpha-D-glucosamine(2-) + 2 NAD(+) ⇌ 3 H(+) + 2 NADH(2-) + UDP-N-2-acetamido-2-deoxy-alpha-D-glucuronate in the intracellular. UDP-N-acetyl-D-glucosamine:NAD+ 6-oxidoreductase (EC 1.1.1.136), encoded by LILAB_21140.
- H(+) + UDP-N-acetyl-3-O-(1-carboxylatovinyl)-alpha-D-glucosamine + NADPH ⇌ NADP(+) + UDP-N-acetyl-alpha-D-muramate in the intracellular. UDP-N-acetylmuramate:NADP+ oxidoreductase (EC 1.1.1.158), encoded by LILAB_35475 or MetaCyc_GJEO_7118_MONOMER.
- H(+) + GDP-4-dehydro-6-deoxy-alpha-D-mannose(2-) + NADPH ⇌ GDP-6-deoxy-alpha-D-mannose + NADP(+) in the intracellular. GDP-6-deoxy-D-mannose:NADP+ 4-oxidoreductase (EC 1.1.1.187, 1.1.1.281), encoded by MetaCyc_GJEO_6911_MONOMER.
- H2O + UDP-N-acetyl-alpha-D-glucosamine(2-) ⇌ H(+) + UDP + N-acetyl-alpha-D-mannosamine in the intracellular. UDP-N-acetyl-D-glucosamine 2-epimerase (EC 3.2.1.-, 3.2.1.183, 5.1.3.14), encoded by LILAB_03125 or MetaCyc_GJEO_620_MONOMER.
- UDP-N-acetyl-alpha-D-glucosamine(2-) ⇌ UDP-N-acetyl-alpha-D-mannosamine in the intracellular. UDP-N-acetyl-D-glucosamine 2-epimerase (EC 5.1.3.14), encoded by LILAB_03125 or MetaCyc_GJEO_620_MONOMER.
- UDP-N-acetyl-alpha-D-glucosamine(2-) + phosphoenolpyruvate ⇌ UDP-N-acetyl-3-O-(1-carboxylatovinyl)-alpha-D-glucosamine + phosphate in the intracellular. Phosphoenolpyruvate:UDP-N-acetyl-D-glucosamine 1-carboxyvinyl-transferase (EC 2.5.1.7), encoded by LILAB_32520 or MetaCyc_GJEO_6516_MONOMER.
- CDP-3,6-dideoxy-D-mannose(2-) ⇌ CDP-3,6-dideoxy-D-glucose(2-) in the intracellular. CDP-3,6-dideoxy-D-glucose 2-epimerase (EC 5.1.3.10), encoded by LILAB_00525.
- N,N'-diacetylchitobiose + H2O ⇌ 2 N-acetyl-D-glucosamine in the intracellular. chitobiose N-acetylglucosaminohydrolase (EC 3.2.1.52), encoded by LILAB_13405.
- H2O + chitin ⇌ N-acetyl-D-glucosamine + chitin in the intracellular. D-Mannitol:NAD+ 2-oxidoreductase (EC 3.2.1.14), encoded by LILAB_22405.
- H2O + chitin ⇌ N-acetyl-D-glucosaminide + chitin in the intracellular. [1,4-(N-Acetyl-beta-D-glucosaminyl)]n glycanohydrolase (EC 3.2.1.14), encoded by LILAB_22405.

Genes: LILAB_11940, MetaCyc_GJEO_2379_MONOMER, LILAB_14025, LILAB_32410, MetaCyc_GJEO_2792_MONOMER, MetaCyc_GJEO_7231_MONOMER, MetaCyc_GJEO_6494_MONOMER, LILAB_03490, LILAB_14035, LILAB_01610, MetaCyc_GJEO_323_MONOMER, LILAB_03385, MetaCyc_GJEO_96_MONOMER, MetaCyc_GJEO_672_MONOMER, LILAB_13805, LILAB_13810, LILAB_13815, LILAB_13820, LILAB_23160, MetaCyc_GJEO_4631_MONOMER, LILAB_36060, LILAB_34465, MetaCyc_GJEO_6910_MONOMER, LILAB_00530, LILAB_17540, LILAB_25510, LILAB_28260, MetaCyc_GJEO_3499_MONOMER, MetaCyc_GJEO_5103_MONOMER, LILAB_01860, LILAB_14615, LILAB_24470, MetaCyc_GJEO_369_MONOMER, LILAB_28080, LILAB_01160, MetaCyc_GJEO_228_MONOMER, LILAB_01865, MetaCyc_GJEO_370_MONOMER, LILAB_03125, MetaCyc_GJEO_620_MONOMER, MetaCyc_GJEO_2910_MONOMER, LILAB_29890, MetaCyc_GJEO_5979_MONOMER, LILAB_32520, MetaCyc_GJEO_6516_MONOMER, LILAB_35475, MetaCyc_GJEO_7118_MONOMER, LILAB_21140, LILAB_00525, LILAB_13405, LILAB_22405, MetaCyc_GJEO_2790_MONOMER, MetaCyc_GJEO_6911_MONOMER

Subsystem: Amino sugar and nucleotide sugar metabolism